One subsystem of EMBL GEMs Catonella morbi ATCC 51271, a genome-scale metabolic model of Catonella morbi ATCC 51271: 3 reactions and 2 genes.
The model file names no subsystems; reactions are grouped by the subsystem or pathway that their identifiers have in BiGG, VMH, KEGG or MetaCyc, so a group may be only a fragment of its pathway.

reaction | equation | compartment | EC | gene rule | PMID
Starch hydrolysis by alpha-1,4-amylase and alpha-1,6 pullulanase | 499 H2O + Starch n=1200 repeat units (300 repeat units amylose, 900 repeat units amylopectin, corresponds to potatoe starch) -> 100 D-Glucose + 100 Maltose + 300 Maltotriose | extracellular space | - | WP_023353627.1 and WP_023354806.1 | -
Amylose hydrolysis by alpha-1,4-amylase | 199 H2O + Amylose (n=300 repeat units, alpha-1,4-glc) -> 100 D-Glucose + 100 Maltose | extracellular space | - | WP_023354806.1 | -
Pullulane hydrolysis by alpha-1,6 pullulanase and ? | 399 H2O + Pullulan (n=1200 repeat units, alpha-1,4 and alph-1,6 bounds) -> 400 Maltotriose | extracellular space | - | WP_023353627.1 | -

Genes: WP_023353627.1, WP_023354806.1

Subsystem: Starch metabolism